seleno-amino acid detoxification and volatilization I in an organism or community that the file does not name
Subsystem of L_lactis_310 (DriesClose/Validation-PaRMMoSaHN), a genome-scale metabolic model of an organism or community that the file does not name. It holds 4 reactions and 3 genes.

- H2O + L-Methionine -> NH3 + MTTL + 2-Oxobutyrate in the cytosol. L-methionine methanethiol-lyase (deaminating;2-oxobutanoate-forming) (EC 4.4.1.11), encoded by MAHDIM_00730 or MAHDIM_04655 or MAHDIM_11165. KEGG R00654; MetaNetX MNXR101474.
- H2O + Selenomethionine <-> NH3 + 2-Oxobutyrate + Methaneselenol in the cytosol. Selenomethionine methanethiol-lyase (deaminating) (EC 4.4.1.1, 4.2.1.15), encoded by MAHDIM_00730 or MAHDIM_04655 or MAHDIM_11165. KEGG R04770; MetaNetX MNXR109104.
- L-Methionine <-> MTTL + 2-Aminobut-2-enoate in the cytosol. L-methionine methanethiol-lyase (EC 4.4.1.11), encoded by MAHDIM_00730 or MAHDIM_04655 or MAHDIM_11165. KEGG R08635; MetaNetX MNXR112155.
- H2O + 2-Aminobut-2-enoate -> NH3 + 2-Oxobutyrate in the cytosol. 2-Aminobut-2-enoate aminohydrolase (spontaneous) (EC 4.4.1.1, 4.2.1.15), encoded by MAHDIM_00730 or MAHDIM_04655 or MAHDIM_11165. KEGG R08637; MetaNetX MNXR112157.